Reactions with no subsystem in Corynebacterium jeikeium K411
Subsystem of EMBL GEMs Corynebacterium jeikeium K411, a genome-scale metabolic model of Corynebacterium jeikeium K411. It holds 15 reactions and 5 genes.

1. Arsenate reductase (thioredoxin) (ASR2), EC 1.20.4.4
   Arsenate + Reduced thioredoxin -> Arsenite + H2O + Oxidized thioredoxin  (cytosol)
   Genes: CJEIK_RS10790

2. 3 hydroxyacyl CoA dehydratase  3 hydroxydodecanoyl CoA (ECOAH5_2)
   (S)-3-Hydroxydodecanoyl-CoA <-> H2O + Trans Dodec 2 enoyl CoA  (cytosol)

3. Carboxylic acid dissociation (H2CO3D2)
   H+ + Bicarbonate <-> Carbonic acid  (cytosol)

4. 2-hydroxyhepta-2,4-diene-1,7-dioate isomerase (HHDDI_1)
   2-Hydroxyhepta-2-4-dienedioate <-> 2-Oxohept-3-ene-1,7-dioate  (cytosol)

5. Acetohydroxy acid isomeroreductase (KARA1i), EC 1.1.1.86
   (S)-2-Acetolactate + H+ + NADPH -> (R)-2,3-Dihydroxy-3-methylbutanoate + NADP+  (cytosol)
   Genes: WP_011273793.1

6. 3-ketoacyl-CoA thiolase (KAT2), EC 2.3.1.9
   3-Oxohexanoyl-CoA + CoA -> Acetyl-CoA + Butanoyl-CoA  (cytosol)
   Genes: WP_011273427.1

7. 3-ketoacyl-CoA thiolase (KAT3), EC 2.3.1.9
   3-Oxooctanoyl-CoA + CoA -> Acetyl-CoA + Hexanoyl-CoA (n-C6:0CoA)  (cytosol)
   Genes: WP_011273427.1

8. 3-ketoacyl-CoA thiolase (KAT4), EC 2.3.1.9
   3-Oxodecanoyl-CoA + CoA -> Acetyl-CoA + Octanoyl-CoA (n-C8:0CoA)  (cytosol)
   Genes: WP_011273427.1

9. 3-ketoacyl-CoA thiolase (KAT5), EC 2.3.1.9
   3-Oxododecanoyl-CoA + CoA -> Acetyl-CoA + Decanoyl-CoA (n-C10:0CoA)  (cytosol)
   Genes: WP_011273427.1

10. 3-ketoacyl-CoA thiolase (KAT6), EC 2.3.1.9
   3-Oxotetradecanoyl-CoA + CoA -> Acetyl-CoA + Dodecanoyl-CoA (n-C12:0CoA)  (cytosol)
   Genes: WP_011273427.1

11. 3-ketoacyl-CoA thiolase (KAT7), EC 2.3.1.9
   3-Oxohexadecanoyl-CoA + CoA -> Acetyl-CoA + Tetradecanoyl-CoA (n-C14:0CoA)  (cytosol)
   Genes: WP_011273427.1

12. Nicotinate phosphoribosyltransferase (NCTPPRT)
   Nicotinate D-ribonucleotide + Diphosphate <-> H+ + Nicotinate + 5-Phospho-alpha-D-ribose 1-diphosphate  (cytosol)
   Genes: CJEIK_RS02565

13. Phosphoglycerate mutase (PGM_1), EC 5.4.2.12
   3-Phospho-D-glycerate <-> D-Glycerate 2-phosphate  (cytosol)
   Genes: WP_011273224.1

14. SCYSSL (SCYSSL_1)
   2 Reduced glutathione + S-Sulfo-L-cysteine <-> L-Cysteine + Oxidized glutathione + H+ + Sulfite  (cytosol)

15. Biomass reaction (Growth)
   0.000215957 10-Formyltetrahydrofolate + 0.497466 L-Alanine + 0.000215957 S-Adenosyl-L-methionine + 0.286451 L-Arginine + 0.233442 L-Asparagine + 0.233442 L-Aspartate + 52.4155 ATP + 0.00504062 Calcium + 0.00504062 Chloride + 0.000557809 CoA + 9.68419e-05 Co2+ + 0.129292 CTP + 0.000686609 Cu2+ + 0.0886878 L-Cysteine + 0.0253397 DATP + 0.0261638 DCTP + 0.0261638 DGTP + 0.0253397 DTTP + 0.000215957 FAD + 0.00650293 Fe2+ + 0.00756142 Fe3+ + 0.254849 L-Glutamine + 0.254849 L-Glutamate + 0.59329 Glycine + 0.208303 GTP + 47.0666 H2O + 0.0917461 L-Histidine + 0.281354 L-Isoleucine + 0.189029 Potassium + 0.436303 L-Leucine + 0.332324 L-Lysine + 0.148832 L-Methionine + 0.00840103 Magnesium + 0.000215957 5,10-Methylenetetrahydrofolate + 0.000669178 Mn2+ + 9.68419e-05 Menaquinol 8 + 0.00177318 NAD+ + 0.000432883 NADP+ + 0.179414 L-Phenylalanine + 0.214074 L-Proline + 0.000215957 Pyridoxal 5'-phosphate + 0.000215957 Riboflavin + 0.208977 L-Serine + 0.004201 Sulfate + 0.000215957 5,6,7,8-Tetrahydrofolate + 0.000215957 Thiamine diphosphate + 0.245675 L-Threonine + 0.0550478 L-Tryptophan + 0.133541 L-Tyrosine + 0.0968419 Undecaprenyl-diphospho-N-acetylmuramoyl-(N-acetylglucosamine)-L-ala-D-glu-meso-2,6-diaminopimeloyl-D-ala-D-ala + 0.139553 UTP + 0.409798 L-Valine + 0.000330231 Zinc -> 52.2462 ADP + 52.2462 H+ + 52.242 Phosphate + 0.749462 Diphosphate  (cytosol)